One subsystem of AGORA2 Enterococcus faecalis ERV72, a genome-scale metabolic model of Enterococcus faecalis ERV72, version 2.01: 6 reactions and 10 genes.

reaction | equation | compartment | EC | gene rule | PMID
Aminobutyraldehyde Dehydrogenase | 4-Aminobutanal + H2O + NAD+ -> 4-Aminobutanoate + 2 H+ + NADH | cytosol | 1.2.1.-, 1.2.1.19, 1.2.1.3 | (WP_002357511.1 or WP_002383875.1) or (HMPREF1339_RS13830 or WP_002382160.1) | -
4-Aminobutyraldehyde:nad[c]+ oxidoreductase | 4-Aminobutanal + H2O + NADP+ <-> 4-Aminobutanoate + 2 H+ + NADPH | cytosol | 1.2.1.3 | WP_002357511.1 or WP_002383875.1 | -
Aspartate 1-Decarboxylase | L-aspartate + H+ -> beta-alanine + CO2 | cytosol | 4.1.1.11, 4.1.1.15 | 1134796.3.2515.peg | -
N-(D-1-carboxyethyl)-beta-alanine:NAD+ oxidoreductase(beta-alanine-forming) | beta-Alanopine + H2O + NAD+ <-> beta-alanine + H+ + NADH + Pyruvate | cytosol | - | WP_002383908.1 or HMPREF1339_RS11170 or WP_002360302.1 | -
N-Acetyl-beta-alanine amidohydrolase | H2O + N-Acetyl-beta-alanine <-> Acetate + beta-alanine | cytosol | - | HMPREF1339_RS14520 or WP_002357814.1 | -
Beta-Aminopropion Aldehyde:NAD+ Oxidoreductase | beta-Aminopropion aldehyde + H2O + NAD+ -> beta-alanine + 2 H+ + NADH | cytosol | - | WP_002383875.1 or WP_002357511.1 | -

Genes: WP_002357511.1, WP_002383875.1, HMPREF1339_RS13830, WP_002382160.1, 1134796.3.2515.peg, WP_002383908.1, HMPREF1339_RS11170, WP_002360302.1, HMPREF1339_RS14520, WP_002357814.1

Subsystem: Beta-alanine metabolism